Fatty Acid Degradation in Ruminococcus gauvreauii
Subsystem of 438033.10 (emmamglass/ProbioticsAndWomensHealth), a genome-scale metabolic model of Ruminococcus gauvreauii. It holds 8 reactions and 14 genes.
The model file names no subsystems; reactions are grouped by the subsystem or pathway that their identifiers have in BiGG, VMH, KEGG or MetaCyc, so a group may be only a fragment of its pathway.
The model names genes by KEGG entries, such as dsy:DSY3044. These are probably homologs, not this organism's own genes.

1. primary_alcohol:NAD+ oxidoreductase (rxn05871_c), EC 1.1.1.1, 1.1.1.71
   1-Alcohol + NAD <=> NADH + H+ + RCHO  (cytosol)
   Genes: dsy:DSY3044 or ock:EXM22_12425 or ret:RHE_PF00203 or sno:Snov_4284 or sth:STH2049

2. Aldehyde:NAD+ oxidoreductase (rxn15053_c), EC 1.2.1.3, 1.2.1.5
   RCHO + H2O + NAD <=> Fatty acid + NADH + 2 H+  (cytosol)
   Genes: awo:Awo_c33720 or bpro:PMF13cell1_03297

3. Acetyl-Coa C-Acyltransferase, Putative / 3-Ketoacyl-Coa Thiolase, Putative (rxn31210_c), EC 2.3.1.9
   2 Acetyl-CoA <=> CoA + Acetoacetyl-CoA  (cytosol)
   Genes: ctae:BGI42_02220

4. Butanoyl-CoA:oxygen 2-oxidoreductase (rxn31412_c), EC 1.3.3.6, 1.3.8.1, 1.3.99.-
   FAD + Butyryl-CoA <=> Crotonyl-CoA + FADH2  (cytosol)
   Genes: fnu:FN1424 or spoa:EQM13_03815 or psyt:DSAG12_01122 or ova:OBV_03770 or dat:HRM2_17530

5. Probable Enoyl-Coa Hydratase/Isomerase (rxn34630_c), EC 4.2.1.-, 4.2.1.17, 4.2.1.55
   H2O + Crotonyl-CoA <=> (S)-3-Hydroxybutyryl-CoA  (cytosol)
   Genes: aarg:Aargi30884_03120

6. Lauroyl-CoA:(acceptor) 2,3-oxidoreductase (rxn31441_c), EC 1.3.3.6, 1.3.99.-, 1.3.99.13
   (2E)-Dodecenoyl-CoA + FADH2 => Lauroyl-CoA + FAD  (cytosol)
   Genes: psyt:DSAG12_01122 or dat:HRM2_17530

7. Octanoyl-CoA:oxygen 2-oxidoreductase (rxn31439_c), EC 1.3.3.6, 1.3.99.-, 1.3.99.13
   (2E)-Octenoyl-CoA + FADH2 => Octanoyl-CoA + FAD  (cytosol)
   Genes: psyt:DSAG12_01122 or dat:HRM2_17530

8. Decanoyl-CoA:(acceptor) 2,3-oxidoreductase (rxn31451_c), EC 1.3.3.6, 1.3.99.-, 1.3.99.13
   (2E)-Decenoyl-CoA + FADH2 => Decanoyl-CoA + FAD  (cytosol)
   Genes: psyt:DSAG12_01122 or dat:HRM2_17530

Genes: awo:Awo_c33720, bpro:PMF13cell1_03297, dsy:DSY3044, ock:EXM22_12425, ret:RHE_PF00203, sno:Snov_4284, sth:STH2049, aarg:Aargi30884_03120, ctae:BGI42_02220, fnu:FN1424, spoa:EQM13_03815, psyt:DSAG12_01122, ova:OBV_03770, dat:HRM2_17530